One subsystem of Lactobacillus rhamnosus ATCC 8530 (Tjmoutinho/Lactobacillus), a genome-scale metabolic model of Lacticaseibacillus rhamnosus ATCC 8530: 3 reactions and 2 genes.
The model file names no subsystems; reactions are grouped by the subsystem or pathway that their identifiers have in BiGG, VMH, KEGG or MetaCyc, so a group may be only a fragment of its pathway.

1. L-3-Aminobutyryl-CoA ammonia-lyase, EC 4.3.1.14
   L-3-Aminobutyryl-CoA <-> NH3 + H+ + Crotonyl-CoA  (cytosol)
   Genes: 1088720_._3_._peg_._2533

2. 6-Amino-2-oxohexanoate cyclation
   2-Oxo-6-aminocaproate -> H2O + H+ + delta1-Piperideine-2-carboxylate  (cytosol)

3. N2-(D-1-carboxylethyl)-L-lysine:NADP+ oxidoreductase (L-lysine-forming), EC 1.5.1.16
   H2O + NADP + Lysopine <-> NADPH + Pyruvate + L-Lysine + H+  (cytosol)
   Genes: 1088720_._3_._peg_._1773

Genes: 1088720_._3_._peg_._2533, 1088720_._3_._peg_._1773

Subsystem: Lysine degradation